Phosphatidylcholine Biosynthesis PC(24:1(15Z)/20:1(11Z)) (SMP0166812, PW168481)

Organism: Rattus norvegicus
Category: Metabolite Pathway / Metabolic
Propagated by homology from PW015911

Description
Phosphatidylcholines (PC) are a class of phospholipids that incorporate a phosphocholine headgroup into a diacylglycerol backbone. They are the most abundant phospholipid in eukaryotic cell membranes and has both structural and signalling roles. In eukaryotes, there exist two phosphatidylcholine biosynthesis pathways: the Kennedy pathway and the methylation pathway. The Kennedy pathway begins with the direct phosphorylation of free choline into phosphocholine followed by conversion into CDP-choline and subsequently phosphatidylcholine. It is the major synthesis route in animals. The methylation pathway involves the 3 successive methylations of phosphatidylethanolamine to form phosphatidylcholine. The first reaction of the Kennedy pathway involves the cytosol-localized enzyme choline/ethanolamine kinase catalyzing the conversion of choline into phosphocholine. Second, choline-phosphate cytidylyltransferase, localized to the endoplasmic reticulum membrane, catalyzes the conversion of phosphocholine to CDP-choline. Last, choline/ethanolaminephosphotransferase catalyzes phosphatidylcholine biosynthesis from CDP-choline. It requires either magnesium or manganese ions as cofactors. A parallel Kennedy pathway forms phosphatidylethanolamine from ethanolamine - the only difference being a different enzyme, ethanolamine-phosphate cytidylyltransferase, catalyzing the second step. Phosphatidylethanolamine is also synthesized from phosphatidylserine in the mitochondrial membrane by phosphatidylserine decarboxylase. Phosphatidylethanolamine funnels into the methylation pathway in which phosphatidylethanolamine N-methyltransferase (PEMT) then catalyzes three sequential N-methylation steps to convert phosphatidylethanolamine to phosphatidylcholine. PEMT uses S-adenosyl-L-methionine as a methyl donor.

Proteins
Ethanolamine-phosphate cytidylyltransferase (Pcyt2, Q6AZ30); Ethanolamine-phosphate cytidylyltransferase (Pcyt2, O88637); Phosphatidylethanolamine N-methyltransferase (Pemt, Q08388); Phosphatidylethanolamine N-methyltransferase (Pemt, Q5BK89); Choline-phosphate cytidylyltransferase; Choline/ethanolamine kinase; Choline/EthanolaminePhosphoTransferase

Genes in the diagram
Pcyt1b, Etnk2, Selenoi, Pisd

Metabolites
Adenosine diphosphate; Adenosine triphosphate; Carbon dioxide; CDP-Choline; CDP-ethanolamine; Choline; Cytidine monophosphate; Cytidine triphosphate; DG(24:1(15Z)/20:1(11Z)/0:0); Ethanolamine; Hydrogen Ion; O-Phosphoethanolamine; PC(24:1(15Z)/20:1(11Z)); PE(24:1(15Z)/20:1(11Z)); PE-NMe(24:1(15Z)/20:1(11Z)); PE-NMe2(24:1(15Z)/20:1(11Z)); Phosphorylcholine; PS(24:1(15Z)/20:1(11Z)); Pyrophosphate; S-Adenosylhomocysteine; S-Adenosylmethionine

Reactions among these elements
1. Ethanolamine + Adenosine triphosphate => O-Phosphoethanolamine + Adenosine diphosphate + Hydrogen Ion; catalyst: Choline/ethanolamine kinase (Chka)
2. Cytidine triphosphate + O-Phosphoethanolamine => Pyrophosphate + CDP-ethanolamine; catalyst: Ethanolamine-phosphate cytidylyltransferase (Pcyt2)
3. CDP-ethanolamine + DG(24:1(15Z)/20:1(11Z)/0:0) => Cytidine monophosphate + PE(24:1(15Z)/20:1(11Z)); catalyst: Choline/ethanolaminephosphotransferase
4. S-Adenosylmethionine + PE(24:1(15Z)/20:1(11Z)) => S-Adenosylhomocysteine + PE-NMe(24:1(15Z)/20:1(11Z)); catalyst: Phosphatidylethanolamine N-methyltransferase
5. PE-NMe(24:1(15Z)/20:1(11Z)) + S-Adenosylmethionine => PE-NMe2(24:1(15Z)/20:1(11Z)) + S-Adenosylhomocysteine; catalyst: Phosphatidylethanolamine N-methyltransferase
6. S-Adenosylmethionine + PE-NMe2(24:1(15Z)/20:1(11Z)) => S-Adenosylhomocysteine + PC(24:1(15Z)/20:1(11Z)); catalyst: Phosphatidylethanolamine N-methyltransferase
7. Choline + Adenosine triphosphate => Phosphorylcholine + Adenosine diphosphate; catalyst: Choline/ethanolamine kinase (Chka)
8. Phosphorylcholine + Cytidine triphosphate + Hydrogen Ion => CDP-Choline + Pyrophosphate; catalyst: Choline-phosphate cytidylyltransferase (Pcyt1a)
9. CDP-Choline + DG(24:1(15Z)/20:1(11Z)/0:0) => Cytidine monophosphate + Hydrogen Ion + PC(24:1(15Z)/20:1(11Z)); catalyst: Choline/ethanolaminephosphotransferase
10. Phosphorylcholine => CDP-Choline; catalyst: Choline-phosphate cytidylyltransferase A (Pcyt2)
11. PS(24:1(15Z)/20:1(11Z)) => PE(24:1(15Z)/20:1(11Z)) + Carbon dioxide; catalyst: Phosphatidylserine decarboxylase

References
PMID 10493918, PMID 15489334, PMID 22673903, PMID 15057822, PMID 15632090